Cardiolipin Biosynthesis CL(11:0/13:0/i-19:0/i-22:0) (SMP0258301)

Organism: Mus musculus
Category: Metabolite Pathway / Metabolic

Summary
Cardiolipin (CL) is an important component of the inner mitochondrial membrane where it constitutes about 20% of the total lipid composition. It is essential for the optimal function of numerous enzymes that are involved in mitochondrial energy metabolism (Wikipedia). Cardiolipin biosynthesis occurs mainly in the mitochondria, but there also exists an alternative synthesis route for CDP-diacylglycerol that takes place in the endoplasmic reticulum. This second route may supplement this pathway. All membrane-localized enzymes are coloured dark green in the image. First, dihydroxyacetone phosphate (or glycerone phosphate) from glycolysis is used by the cytosolic enzyme glycerol-3-phosphate dehydrogenase [NAD(+)] to synthesize sn-glycerol 3-phosphate. Second, the mitochondrial outer membrane enzyme glycerol-3-phosphate acyltransferase esterifies an acyl-group to the sn-1 position of sn-glycerol 3-phosphate to form 1-acyl-sn-glycerol 3-phosphate (lysophosphatidic acid or LPA). Third, the enzyme 1-acyl-sn-glycerol-3-phosphate acyltransferase converts LPA into phosphatidic acid (PA or 1,2-diacyl-sn-glycerol 3-phosphate) by esterifying an acyl-group to the sn-2 position of the glycerol backbone. PA is then transferred to the inner mitochondrial membrane to continue cardiolipin synthesis. Fourth, magnesium-dependent phosphatidate cytidylyltransferase catalyzes the conversion of PA into CDP-diacylglycerol. Fifth, CDP-diacylglycerol--glycerol-3-phosphate 3-phosphatidyltransferase synthesizes phosphatidylglycerophosphate (PGP). Sixth, phosphatidylglycerophosphatase and protein-tyrosine phosphatase dephosphorylates PGP to form phosphatidylglycerol (PG). Last, cardiolipin synthase catalyzes the synthesis of cardiolipin by transferring a phosphatidyl group from a second CDP-diacylglycerol to PG. It requires a divalent metal cation cofactor.

Reactions among these elements
1. Dihydroxyacetone phosphate + NADH => Glycerol 3-phosphate + NAD; catalyst: Glycerol-3-phosphate dehydrogenase [NAD(+)], cytoplasmic (Gpd1)

Proteins
Glycerol-3-phosphate dehydrogenase [NAD(+)], cytoplasmic (Gpd1, P13707); Glycerol-3-phosphate dehydrogenase [NAD(+)], cytoplasmic (Gpd1, Q5DTS5); 1-Acyl-sn-glycerol-3-phosphate acyltransferase epsilon (Agpat5, Q9D1E8); 1-acyl-sn-glycerol-3-phosphate acyltransferase epsilon (Agpat5, Q8CGN6); Phosphatidate cytidylyltransferase 2 (Cds2, Q99L43); Phosphatidate cytidylyltransferase 2 (Cds2, Q6NSU1); CDP-diacylglycerol--glycerol-3-phosphate 3-phosphatidyltransferase, mitochondrial (Pgs1, Q8BHF7); CDP-diacylglycerol--glycerol-3-phosphate 3-phosphatidyltransferase, mitochondrial (Pgs1, Q8R4R7); Phosphatidylglycerophosphatase and protein-tyrosine phosphatase 1 (Ptpmt1, Q66GT5); Phosphatidylglycerophosphatase and protein-tyrosine phosphatase 1 (Ptpmt1, Q9D622); Glycerol-3-phosphate acyltransferase; Cardiolipin synthase

Genes in the diagram
Gpam, Crls1

Metabolites
CDP-DG(i-19:0/i-22:0); Coenzyme A; Cytidine monophosphate; Cytidine triphosphate; Dihydroxyacetone phosphate; Glycerol 3-phosphate; Hydrogen Ion; NAD; NADH; PG(16:0/16:0); Phosphate; Pyrophosphate; Tridecanoyl-CoA; Undecanoyl-CoA; Water

References
PMID 3027100, PMID 3755721, PMID 3015943, PMID 1721057, PMID 16682971, PMID 16141072